Beta-alanine metabolism in Escherichia coli FDA506
Subsystem of AGORA2 Escherichia coli FDA506, a genome-scale metabolic model of Escherichia coli FDA506, version 2.01. It holds 8 reactions and 18 genes.

1. Aminobutyraldehyde Dehydrogenase, EC 1.2.1.-, 1.2.1.19, 1.2.1.3
   4-Aminobutanal + H2O + NAD+ -> 4-Aminobutanoate + 2 H+ + NADH  (cytosol)
   Genes: (WP_000048659.1 or WP_000153502.1 or WP_001301920.1 or WP_000115947.1 or WP_001075665.1) or BE93_RS13440 or (BE93_RS03290 or WP_000799956.1) or BE93_RS13555

2. 4-Aminobutyraldehyde:nad[c]+ oxidoreductase, EC 1.2.1.3
   4-Aminobutanal + H2O + NADP+ <-> 4-Aminobutanoate + 2 H+ + NADPH  (cytosol)
   Genes: WP_001075665.1 or WP_000115947.1 or WP_001301920.1 or WP_000153502.1 or WP_000048659.1

3. Aspartate 1-Decarboxylase, EC 4.1.1.11, 4.1.1.15
   L-aspartate + H+ -> beta-alanine + CO2  (cytosol)
   Genes: 1005474.3.644.peg

4. beta-Alanyl-N(pai)-methyl-L-histidine hydrolase
   Anserine + H2O <-> 3-Methylhistidine + beta-alanine  (cytosol)
   Genes: WP_000444585.1

5. N-(D-1-carboxyethyl)-beta-alanine:NAD+ oxidoreductase(beta-alanine-forming)
   beta-Alanopine + H2O + NAD+ <-> beta-alanine + H+ + NADH + Pyruvate  (cytosol)
   Genes: BE93_RS22160 or WP_000624372.1

6. N-Acetyl-beta-alanine amidohydrolase
   H2O + N-Acetyl-beta-alanine <-> Acetate + beta-alanine  (cytosol)
   Genes: WP_000271153.1 or BE93_RS19015 or WP_001301829.1

7. beta-Alanyl-CoA cmmonia-lyase
   beta-Alanyl-CoA <-> H+ + Ammonium + acryloyl-CoA(4-)  (cytosol)
   Genes: BE93_RS00355 or WP_001230096.1

8. Beta-Aminopropion Aldehyde:NAD+ Oxidoreductase
   beta-Aminopropion aldehyde + H2O + NAD+ -> beta-alanine + 2 H+ + NADH  (cytosol)
   Genes: (WP_001301920.1 or WP_001075665.1 or WP_000115947.1 or WP_000048659.1 or WP_000153502.1) or BE93_RS13555